# Cardiolipin Biosynthesis CL(15:0/18:3(9Z,12Z,15Z)/20:0/20:0) (SMP0098147, PW099170)

Organism: Drosophila melanogaster
Category: Metabolite Pathway / Metabolic

## Description
Cardiolipin (CL) is an important component of the inner mitochondrial membrane where it constitutes about 20% of the total lipid composition. It is essential for the optimal function of numerous enzymes that are involved in mitochondrial energy metabolism (Wikipedia). Cardiolipin biosynthesis occurs mainly in the mitochondria, but there also exists an alternative synthesis route for CDP-diacylglycerol that takes place in the endoplasmic reticulum. This second route may supplement this pathway. All membrane-localized enzymes are coloured dark green in the image. First, dihydroxyacetone phosphate (or glycerone phosphate) from glycolysis is used by the cytosolic enzyme glycerol-3-phosphate dehydrogenase [NAD(+)] to synthesize sn-glycerol 3-phosphate. Second, the mitochondrial outer membrane enzyme glycerol-3-phosphate acyltransferase esterifies an acyl-group to the sn-1 position of sn-glycerol 3-phosphate to form 1-acyl-sn-glycerol 3-phosphate (lysophosphatidic acid or LPA). Third, the enzyme 1-acyl-sn-glycerol-3-phosphate acyltransferase converts LPA into phosphatidic acid (PA or 1,2-diacyl-sn-glycerol 3-phosphate) by esterifying an acyl-group to the sn-2 position of the glycerol backbone. PA is then transferred to the inner mitochondrial membrane to continue cardiolipin synthesis. Fourth, magnesium-dependent phosphatidate cytidylyltransferase catalyzes the conversion of PA into CDP-diacylglycerol. Fifth, CDP-diacylglycerol--glycerol-3-phosphate 3-phosphatidyltransferase synthesizes phosphatidylglycerophosphate (PGP). Sixth, phosphatidylglycerophosphatase and protein-tyrosine phosphatase dephosphorylates PGP to form phosphatidylglycerol (PG). Last, cardiolipin synthase catalyzes the synthesis of cardiolipin by transferring a phosphatidyl group from a second CDP-diacylglycerol to PG. It requires a divalent metal cation cofactor.

## Steps
1. NADH + Dihydroxyacetone phosphate + Hydrogen Ion => NAD + Glycerol 3-phosphate; catalyst: Glycerol-3-phosphate dehydrogenase [NAD(+)], cytoplasmic (Gpdh)
2. Pentadecanoyl-CoA + Glycerol 3-phosphate => Coenzyme A + LPA(15:0/0:0); catalyst: BcDNA.GH07066 (mino)
3. alpha-Linolenoyl-CoA + LPA(15:0/0:0) => Coenzyme A + PA(15:0/18:3(9Z,12Z,15Z)); catalyst: 1-acyl-sn-glycerol-3-phosphate acyltransferase (Agpat1)
4. Transport: PA(15:0/18:3(9Z,12Z,15Z)) [Mitochondrial Outer Membrane] => PA(15:0/18:3(9Z,12Z,15Z)) [Mitochondrial Inner Membrane]
5. Cytidine triphosphate + PA(15:0/18:3(9Z,12Z,15Z)) => CDP-DG(15:0/18:3(9Z,12Z,15Z)) + Pyrophosphate; catalyst: Phosphatidate cytidylyltransferase (CdsA-RA); EC 2.7.7.41
6. CDP-DG(15:0/18:3(9Z,12Z,15Z)) + Glycerol 3-phosphate => Cytidine monophosphate + PGP(15:0/18:3(9Z,12Z,15Z)); catalyst: CDP-diacylglycerol--glycerol-3-phosphate 3-phosphatidyltransferase (PL D); EC 2.7.8.5
7. Water + PGP(15:0/18:3(9Z,12Z,15Z)) => PG(15:0/18:3(9Z,12Z,15Z)) + Phosphate; catalyst: Phosphatidylglycerophosphatase and protein-tyrosine phosphatase 1 (PTPMT1)
8. CDP-DG(20:0/20:0) + PG(15:0/18:3(9Z,12Z,15Z)) => Cytidine monophosphate + CL(15:0/18:3(9Z,12Z,15Z)/20:0/20:0); catalyst: Probable cardiolipin synthase (CMP-forming) (CLS)

## Linked pathways
Glycolysis via Dihydroxyacetone phosphate

## Proteins
Phosphatidate cytidylyltransferase (CdsA-RA, B6IDT4); BcDNA.GH07066 (mino, Q9Y137); 1-acyl-sn-glycerol-3-phosphate acyltransferase (Agpat1, Q9VYJ4); Glycerol-3-phosphate dehydrogenase [NAD(+)], cytoplasmic (Gpdh, Q9VML0); CDP-diacylglycerol--glycerol-3-phosphate 3-phosphatidyltransferase (PL D, Q9VE36); Phosphatidylglycerophosphatase and protein-tyrosine phosphatase 1 (PTPMT1, Q9VCI6); Probable cardiolipin synthase (CMP-forming) (CLS, Q9VBN4)

## Metabolites
CDP-DG(15:0/18:3(9Z,12Z,15Z)); CDP-DG(20:0/20:0); CL(15:0/18:3(9Z,12Z,15Z)/20:0/20:0); Coenzyme A; Cytidine monophosphate; Cytidine triphosphate; Dihydroxyacetone phosphate; Glycerol 3-phosphate; Hydrogen Ion; LPA(15:0/0:0); NAD; NADH; PA(15:0/18:3(9Z,12Z,15Z)); PG(15:0/18:3(9Z,12Z,15Z)); PGP(15:0/18:3(9Z,12Z,15Z)); Pentadecanoyl-CoA; Phosphate; Pyrophosphate; Water; alpha-Linolenoyl-CoA

## References
PMID 21676256, PMID 22409430, PMID 21985965, PMID 10731132, PMID 12537568, PMID 12537572